Transport, extracellular in Saccharomyces cerevisiae
Subsystem of Lahtvee2016 - Automatically generated model for S. cerevisiae - osmo600_2 (BioModels MODEL1511100016), a genome-scale metabolic model of Saccharomyces cerevisiae. It holds 92 reactions.

reaction | equation | compartment | EC | gene rule | PMID
ADY2_OLD: Acetate transporter | acetate [extracellular] + H(+) [extracellular] <-> acetate [cytosol] | several | - | - | -
r1366: General amino acid permease AGP1 | L-glutamate [extracellular] <-> L-glutamate [cytosol] | several | - | - | -
AGP1_10_OLD: General amino acid permease AGP1 | L-tyrosine [extracellular] + H(+) [extracellular] <-> L-tyrosine [cytosol] | several | - | - | -
AGP1_11_OLD: General amino acid permease AGP1 | L-valine [extracellular] + H(+) [extracellular] <-> L-valine [cytosol] | several | - | - | -
AGP1_12_OLD: General amino acid permease AGP1 | L-serine [extracellular] + H(+) [extracellular] <-> L-serine [cytosol] | several | - | - | -
AGP1_13_OLD: General amino acid permease AGP1 | L-threonine [extracellular] + H(+) [extracellular] <-> L-threonine [cytosol] | several | - | - | -
AGP1_2_OLD: General amino acid permease AGP1 | L-alanine [extracellular] + H(+) [extracellular] <-> L-alanine [cytosol] | several | - | - | -
AGP1_3_OLD: General amino acid permease AGP1 | L-asparagine [extracellular] + H(+) [extracellular] <-> L-asparagine [cytosol] | several | - | - | -
AGP1_4_OLD: General amino acid permease AGP1 | L-glutamine [extracellular] + H(+) [extracellular] <-> L-glutamine [cytosol] | several | - | - | -
AGP1_5_OLD: General amino acid permease AGP1 | L-histidine [extracellular] + H(+) [extracellular] <-> L-histidine [cytosol] | several | - | - | -
AGP1_6_OLD: General amino acid permease AGP1 | L-isoleucine [extracellular] + H(+) [extracellular] <-> L-isoleucine [cytosol] | several | - | - | -
AGP1_7_OLD: General amino acid permease AGP1 | L-leucine [extracellular] + H(+) [extracellular] <-> L-leucine [cytosol] | several | - | - | -
AGP1_8_OLD: General amino acid permease AGP1 | L-methionine [extracellular] + H(+) [extracellular] <-> L-methionine [cytosol] | several | - | - | -
AGP1_9_OLD: General amino acid permease AGP1 | L-phenylalanine [extracellular] + H(+) [extracellular] <-> L-phenylalanine [cytosol] | several | - | - | -
AGP3_2_OLD: General amino acid permease AGP3 | L-aspartate [extracellular] + H(+) [extracellular] <-> L-aspartate [cytosol] | several | - | - | -
ALP1_OLD: Basic amino-acid permease | L-arginine [extracellular] + H(+) [extracellular] <-> L-arginine [cytosol] | several | - | - | -
BAP2_1_OLD: Leu/Val/Ile amino-acid permease | L-cysteine [extracellular] + H(+) [extracellular] <-> L-cysteine [cytosol] | several | - | - | -
BAP2_6_OLD: Leu/Val/Ile amino-acid permease | L-tryptophan [extracellular] + H(+) [extracellular] <-> L-tryptophan [cytosol] | several | - | - | -
CAN1_2_OLD: Arginine permease | L-ornithine [extracellular] + H(+) [extracellular] <-> L-ornithine [cytosol] | several | - | - | -
DIP5_5_OLD: Dicarboxylic amino acid permease | glycine [extracellular] + H(+) [extracellular] <-> glycine [cytosol] | several | - | - | -
FCY2_1_OLD: Purine-cytosine permease FCY2 | cytosine [extracellular] + H(+) [extracellular] -> cytosine [cytosol] | several | - | - | -
FCY2_2_OLD: Purine-cytosine permease FCY2 | adenine [extracellular] + H(+) [extracellular] -> adenine [cytosol] | several | - | - | -
FCY2_3_OLD: Purine-cytosine permease FCY2 | guanine [extracellular] + H(+) [extracellular] <-> guanine [cytosol] | several | - | - | -
FEN2_OLD: Pantothenate transporter FEN2 | (R)-pantothenate [extracellular] + H(+) [extracellular] <-> (R)-pantothenate [cytosol] | several | - | - | -
r1344: Glycerol uptake/efflux facilitator protein | glycerol [extracellular] <-> glycerol [cytosol] | several | - | - | -
FUI1_1_OLD: Uridine permease | uridine [extracellular] + H(+) [extracellular] -> uridine [cytosol] | several | - | - | -
FUR4_OLD: Uracil permease | uracil [extracellular] + H(+) [extracellular] -> uracil [cytosol] | several | - | - | -
r0001: Galactose transporter | alpha-D-glucose [extracellular] -> alpha-D-glucose [cytosol] | several | - | - | -
GAL2_2_OLD: Galactose transporter | D-galactose [extracellular] -> D-galactose [cytosol] | several | - | - | -
GAP1_14_OLD: General amino-acid permease GAP1 | L-proline [extracellular] + H(+) [extracellular] <-> L-proline [cytosol] | several | - | - | -
GAP1_20_OLD: General amino-acid permease GAP1 | L-lysine [extracellular] + H(+) [extracellular] <-> L-lysine [cytosol] | several | - | - | -
HNM1_OLD: Choline transport protein | choline [extracellular] + H(+) [extracellular] -> choline [cytosol] | several | - | - | -
HXT1_2_OLD: Low-affinity glucose transporter HXT1 | D-fructose [extracellular] -> D-fructose [cytosol] | several | - | - | -
HXT1_3_OLD: Low-affinity glucose transporter HXT1 | alpha-D-mannose [extracellular] -> alpha-D-mannose [cytosol] | several | - | - | -
ITR1_OLD: Myo-inositol transporter 1 | myo-inositol [extracellular] + H(+) [extracellular] -> myo-inositol [cytosol] | several | - | - | -
JEN1_1_OLD: Carboxylic acid transporter protein homolog | (R)-lactate [extracellular] + H(+) [extracellular] <-> (R)-lactate [cytosol] | several | - | - | -
JEN1_2_OLD: Carboxylic acid transporter protein homolog | pyruvate [extracellular] + H(+) [extracellular] <-> pyruvate [cytosol] | several | - | - | -
MAL11_OLD: General alpha-glucoside permease | maltose [extracellular] + H(+) [extracellular] -> maltose [cytosol] | several | - | - | -
MAL31_OLD: Maltose permease MAL31 | malate [extracellular] + H(+) [extracellular] <-> malate [cytosol] | several | - | - | -
U155__OLD: a-ketoglutarate/malate translocator, extracellular | malate [extracellular] + 2-oxoglutarate [cytosol] <-> malate [cytosol] + 2-oxoglutarate [extracellular] | several | - | - | -
U213__OLD: Transport of a-ketoglutarate, extracellular | 2-oxoglutarate [extracellular] + H(+) [extracellular] <-> 2-oxoglutarate [cytosol] | several | - | - | -
r1317: Ammonium transporter MEP1 | NH3 [extracellular] <-> NH3 [cytosol] | several | - | - | -
PHO84_OLD: Inorganic phosphate transporter | phosphate [extracellular] + H(+) [extracellular] <-> phosphate [cytosol] | several | - | - | -
PMA1_OLD: Plasma membrane ATPase 1 | ATP [cytosol] + H2O [cytosol] -> ADP [cytosol] + phosphate [cytosol] + H(+) [extracellular] | several | 3.6.3.6 | - | -
PUT4_4_OLD: Proline-specific permease | gamma-aminobutyrate [extracellular] + H(+) [extracellular] -> gamma-aminobutyrate [cytosol] | several | - | - | -
SAM3_OLD: S-adenosylmethionine permease SAM3 | S-adenosyl-L-methionine [extracellular] + H(+) [extracellular] -> S-adenosyl-L-methionine [cytosol] | several | - | - | -
SUL1_OLD: Sulfate permease 1 | sulfate [extracellular] -> sulfate [cytosol] | several | - | - | -
U164__OLD: Transport of melibiose, extracellular | melibiose [extracellular] + H(+) [extracellular] -> melibiose [cytosol] | several | - | - | -
U167__OLD: Transport of ribose, extracellular | D-ribose [extracellular] + H(+) [extracellular] -> D-ribose [cytosol] | several | - | - | -
U168__OLD: Transport of trehalose, extracellular | alpha,alpha-trehalose [extracellular] + H(+) [extracellular] -> alpha,alpha-trehalose [cytosol] | several | - | - | -
r1338: Transport of D-xylose, extracellular | D-xylose [extracellular] <-> D-xylose [cytosol] | several | - | - | -
U171__OLD: Transport of putrescine, extracellular | putrescine [extracellular] + H(+) [extracellular] -> putrescine [cytosol] | several | - | - | -
U172__OLD: Transport of spermidine, extracellular | spermidine [extracellular] + H(+) [extracellular] -> spermidine [cytosol] | several | - | - | -
U174__OLD: Transport of adenosine, extracellular | adenosine [extracellular] + H(+) [extracellular] -> adenosine [cytosol] | several | - | - | -
U175__OLD: Transport of guanosine, extracellular | guanosine [extracellular] + H(+) [extracellular] -> guanosine [cytosol] | several | - | - | -
U176__OLD: Transport of cytidine, extracellular | cytidine [extracellular] + H(+) [extracellular] -> cytidine [cytosol] | several | - | - | -
U177__OLD: Transport of inosine, extracellular | inosine [extracellular] + H(+) [extracellular] -> inosine [cytosol] | several | - | - | -
U178__OLD: Transport of xanthosine, extracellular | xanthosine [extracellular] + H(+) [extracellular] -> xanthosine [cytosol] | several | - | - | -
U179__OLD: Transport of thymidine, extracellular | thymidine [extracellular] + H(+) [extracellular] -> thymidine [cytosol] | several | - | - | -
U180__OLD: Transport of deoxyinosine, extracellular | deoxyinosine [extracellular] + H(+) [extracellular] -> deoxyinosine [cytosol] | several | - | - | -
U181__OLD: Transport of deoxyguanosine, extracellular | deoxyguanosine [extracellular] + H(+) [extracellular] -> deoxyguanosine [cytosol] | several | - | - | -
U182__OLD: Transport of deoxyadenosine, extracellular | deoxyadenosine [extracellular] + H(+) [extracellular] -> deoxyadenosine [cytosol] | several | - | - | -
U183__OLD: Transport of deoxycytidine, extracellular | deoxycytidine [extracellular] + H(+) [extracellular] -> deoxycytidine [cytosol] | several | - | - | -
U184__OLD: Transport of deoxyuridine, extracellular | deoxyuridine [extracellular] + H(+) [extracellular] -> deoxyuridine [cytosol] | several | - | - | -
U201__OLD: Transport of hypoxanthine, extracellular | hypoxanthine [extracellular] + H(+) [extracellular] <-> hypoxanthine [cytosol] | several | - | - | -
r1415: Transport of xanthine, extracellular | xanthine [extracellular] <-> xanthine [cytosol] | several | - | - | -
r1427: Transport of formate, extracellular | formate [extracellular] <-> formate [cytosol] | several | - | - | -
r1426: Transport of ethanol, extracellular | ethanol [extracellular] <-> ethanol [cytosol] | several | - | - | -
U205__OLD: Transport of succinate, extracellular | succinate [extracellular] + H(+) [extracellular] <-> succinate [cytosol] | several | - | - | -
U206__OLD: Transport of citrate, extracellular | citrate [extracellular] + H(+) [extracellular] <-> citrate [cytosol] | several | - | - | -
U207__OLD: Transport of dicarboxylates, extracellular | fumarate [extracellular] + H(+) [extracellular] <-> fumarate [cytosol] | several | - | - | -
U208__OLD: Transport of fatty acids, extracellular | myristic acid [extracellular] -> myristic acid [cytosol] | several | - | - | -
U2081__OLD: Transport of fatty acids, extracellular | tetradecanoyl-9-ene acid [extracellular] -> tetradecanoyl-9-ene acid [cytosol] | several | - | - | -
U209__OLD: Transport of fatty acids, extracellular | palmitic acid [extracellular] -> palmitic acid [cytosol] | several | - | - | -
U210__OLD: Transport of fatty acids, extracellular | hexadecanoyl-9-ene acid [extracellular] -> hexadecanoyl-9-ene acid [cytosol] | several | - | - | -
U211__OLD: Transport of fatty acids, extracellular | stearic acid [extracellular] -> stearic acid [cytosol] | several | - | - | -
U212__OLD: Transport of fatty acids, extracellular | octadecanoyl-9-ene acid [extracellular] -> oleic acid [cytosol] | several | - | - | -
U214__OLD: ATP drain flux for constant maintanence requirements | ATP + H2O -> ADP + phosphate | cytosol | - | - | -
U216__OLD: Transport of acetaldehyde, extracellular | acetaldehyde [extracellular] <-> acetaldehyde [cytosol] | several | - | - | -
U218__OLD: Transport of adenosine 3',5'-bisphosphate, extracellular | adenosine 3',5'-bisphosphate [extracellular] <-> adenosine 3',5'-bisphosphate [cytosol] | several | - | - | -
U219__OLD: Transport of dTTP, extracellular | dTTP [extracellular] <-> dTTP [cytosol] | several | - | - | -
U220__OLD: Transport of thymine, extracellular | thymine [extracellular] <-> thymine [cytosol] + H(+) [extracellular] | several | - | - | -
U221__OLD: Transport of D-glucosamine 6-phosphate, extracellular | D-glucosamine 6-phosphate [extracellular] <-> D-glucosamine 6-phosphate [cytosol] | several | - | - | -
U222__OLD: Transport of 8-amino-7-oxononanoate, extracellular | 8-amino-7-oxononanoate [extracellular] + H(+) [extracellular] <-> 8-amino-7-oxononanoate [cytosol] | several | - | - | -
U223__OLD: Transport of 7,8-diaminononanoate, extracellular | 7,8-diaminononanoate [extracellular] + H(+) [extracellular] <-> 7,8-diaminononanoate [cytosol] | several | - | - | -
r1441: Transport of oxygen, extracellular | O2 [extracellular] <-> O2 [cytosol] | several | - | - | -
r1424: Transport of carbon dioxide, extracellular | CO2 [extracellular] <-> CO2 [cytosol] | several | - | - | -
Uc12__OLD: Fatty acid permease | lauric acid [extracellular] -> lauric acid [cytosol] | several | - | - | -
VHT1_OLD: H(+)/biotin symporter | biotin [extracellular] + H(+) [extracellular] <-> biotin [cytosol] | several | - | - | -
r1428: Transport of H2O, extracellular | H2O [extracellular] <-> H2O [cytosol] | several | - | - | -
THI7_OLD: Thiamine transporter | thiamin [extracellular] + H(+) [extracellular] -> thiamin [cytosol] | several | - | - | -
U229__OLD: Transport of riboflavin, extracellular | riboflavin [extracellular] + H(+) [extracellular] -> riboflavin [cytosol] | several | - | - | -